model_r7 (LabFisUFV/lista-GEM): Transport, extracellular
Organism: an organism or community that the file does not name
3 reactions and 12 genes.
The model file names no subsystems; reactions are grouped by the subsystem or pathway that their identifiers have in BiGG, VMH, KEGG or MetaCyc, so a group may be only a fragment of its pathway.

- decane [extracellular] <=> decane [cytoplasm]. decane transport e--c, encoded by ODQ68892.1 or ODQ69081.1 or ODQ69377.1 or ODQ69483.1 or ODQ70013.1 or ODQ71421.1 or ODQ72086.1 or ODQ72299.1 or ODQ72830.1 or ODQ73363.1 or ODQ74983.1 or ODQ76136.1. Included by getModelFromHomology
- hexadecane [extracellular] <=> hexadecane [cytoplasm]. hexadecane transport e--c, encoded by ODQ68892.1 or ODQ69081.1 or ODQ69377.1 or ODQ69483.1 or ODQ70013.1 or ODQ71421.1 or ODQ72086.1 or ODQ72299.1 or ODQ72830.1 or ODQ73363.1 or ODQ74983.1 or ODQ76136.1. Included by getModelFromHomology
- dodecane [extracellular] <=> dodecane [cytoplasm]. dodecane transport e--c, encoded by ODQ68892.1 or ODQ69081.1 or ODQ69377.1 or ODQ69483.1 or ODQ70013.1 or ODQ71421.1 or ODQ72086.1 or ODQ72299.1 or ODQ72830.1 or ODQ73363.1 or ODQ74983.1 or ODQ76136.1. Included by getModelFromHomology